Pathway: Metabolic pathways - Rhodococcus ruber (part 6 of 10)
KEGG pathway rrz01100
Organism: Rhodococcus ruber (Prokaryotes > Bacteria > Actinomycetota > Rhodococcus)
The steps and any description are KEGG's general ones. This genome's genes are matched to them by orthology.

Further reactions
* (R)-3-Hydroxybutanoyl-CoA <=> Crotonoyl-CoA. (R)-3-Hydroxybutanoyl-CoA <=> Crotonoyl-CoA + H2O (R03027, EC 4.2.1.55). Catalysed by 3-hydroxybutyryl-CoA dehydratase: CS378_10815.
* (2S)-Ethylmalonyl-CoA <=> (2R)-Ethylmalonyl-CoA (R09979, EC 5.1.99.1). Catalysed by methylmalonyl-CoA/ethylmalonyl-CoA epimerase: mce, CS378_11495, CS378_16830.
* 2-Oxoglutarate <=> L-Glutamate. L-Glutamate + NADP+ + H2O <=> 2-Oxoglutarate + Ammonia + NADPH + H+ (R00248, EC 1.4.1.13, 1.4.1.4). Catalysed by glutamate dehydrogenase (NADP+): CS378_00325; glutamate synthase (NADPH) large chain: CS378_04500, CS378_16310; glutamate synthase (NADPH) small chain: gltD (CS378_04495), gltD (CS378_16315).
* D-Erythrose 4-phosphate + Glycerone phosphate <=> Sedoheptulose 1,7-bisphosphate. Sedoheptulose 1,7-bisphosphate <=> Glycerone phosphate + D-Erythrose 4-phosphate (R01829, EC 4.1.2.13). Catalysed by fructose-bisphosphate aldolase, class II: CS378_09990.
* 5'-Methylthioadenosine <=> 5-Methylthio-D-ribose. 5'-Methylthioadenosine + H2O <=> Adenine + 5-Methylthio-D-ribose (R01401, EC 3.2.2.9). Catalysed by adenosylhomocysteine nucleosidase: CS378_06220.
* 5'-Methylthioadenosine <=> S-Methyl-5-thio-D-ribose 1-phosphate. 5'-Methylthioadenosine + Orthophosphate <=> Adenine + S-Methyl-5-thio-D-ribose 1-phosphate (R01402, EC 2.4.2.28). Catalysed by purine-nucleoside/S-methyl-5'-thioadenosine phosphorylase / adenosine deaminase: CS378_04970.
* Cobalt-sirohydrochlorin <=> Cobalt-factor III. Cobalt-sirohydrochlorin + S-Adenosyl-L-methionine <=> Cobalt-factor III + S-Adenosyl-L-homocysteine (R05808, EC 2.1.1.151). Catalysed by precorrin-2 C20-methyltransferase / precorrin-3B C17-methyltransferase: CS378_09905.
* Cobalt-precorrin 4 <=> Cobalt-precorrin 5A. Cobalt-precorrin 4 + S-Adenosyl-L-methionine <=> Cobalt-precorrin 5A + S-Adenosyl-L-homocysteine (R05810, EC 2.1.1.271). Catalysed by precorrin-4/cobalt-precorrin-4 C11-methyltransferase: CS378_09910.
* Cobalt-precorrin 6 <=> Cobalt-dihydro-precorrin 6. Cobalt-precorrin 6 + NADH + H+ <=> Cobalt-dihydro-precorrin 6 + NAD+ (R05812, EC 1.3.1.106). Catalysed by precorrin-6A/cobalt-precorrin-6A reductase: CS378_09945.
* Cobalt-dihydro-precorrin 6 <=> Cobalt-precorrin 7. Cobalt-dihydro-precorrin 6 + S-Adenosyl-L-methionine <=> Cobalt-precorrin 7 + S-Adenosyl-L-homocysteine + CO2 (R07774, EC 2.1.1.196). Catalysed by precorrin-6B C5,15-methyltransferase / cobalt-precorrin-6B C5,C15-methyltransferase: CS378_09915.
* Cobalt-precorrin 7 <=> Cobalt-precorrin 8. Cobalt-precorrin 7 + S-Adenosyl-L-methionine <=> Cobalt-precorrin 8 + S-Adenosyl-L-homocysteine (R07775, EC 2.1.1.289). Catalysed by precorrin-6B C5,15-methyltransferase / cobalt-precorrin-6B C5,C15-methyltransferase: CS378_09915.
* Cobalt-precorrin 8 <=> Cobyrinate (R05814, EC 5.4.99.60). Catalysed by precorrin-8X/cobalt-precorrin-8 methylmutase: CS378_09900.
* Cobyrinate <=> Cob(II)yrinate a,c diamide. Cobyrinate + 2 L-Glutamine + 2 ATP + 2 H2O <=> Cob(II)yrinate a,c diamide + 2 L-Glutamate + 2 ADP + 2 Orthophosphate (R05815, EC 6.3.5.11). Catalysed by cobyrinic acid a,c-diamide synthase: CS378_09930.
* Dolichyl phosphate D-mannose + [Protein]-L-serine <=> (Man)1 (Ser/Thr)1. Dolichyl phosphate D-mannose + [Protein]-L-serine <=> Dolichyl phosphate + G13027 (R07620, EC 2.4.1.109). Catalysed by dolichyl-phosphate-mannose-protein mannosyltransferase: CS378_22190.
* 5-Aminopentanoate <=> 5-Oxopentanoate. 5-Aminopentanoate + 2-Oxoglutarate <=> 5-Oxopentanoate + L-Glutamate (R02274, EC 2.6.1.48). Catalysed by 4-aminobutyrate aminotransferase / (S)-3-amino-2-methylpropionate transaminase / 5-aminovalerate transaminase: gabT.
* 5-Oxopentanoate <=> Glutarate. 5-Oxopentanoate + NAD+ + H2O <=> Glutarate + NADH + H+ (R02401, EC 1.2.1.20). Catalysed by succinate-semialdehyde dehydrogenase / glutarate-semialdehyde dehydrogenase: CS378_11260, CS378_17035, CS378_21880.
* Glutaryl-CoA <=> Crotonoyl-CoA. Glutaryl-CoA + Electron-transferring flavoprotein <=> Crotonoyl-CoA + Reduced electron-transferring flavoprotein + CO2 (R02488, EC 1.3.8.6). Catalysed by glutaryl-CoA dehydrogenase: CS378_15730.
* L-2-Aminoadipate 6-semialdehyde <=> L-2-Aminoadipate (R13037). Catalysed by L-aminoadipate-semialdehyde dehydrogenase: CS378_06965.
* D-Glycerate <=> 2-Phospho-D-glycerate. D-Glycerate + ATP <=> 2-Phospho-D-glycerate + ADP (R08572, EC 2.7.1.165). Catalysed by glycerate 2-kinase: CS378_23820.
* 2-Phosphoglycolate <=> Glycolate. 2-Phosphoglycolate + H2O <=> Glycolate + Orthophosphate (R01334, EC 3.1.3.18). Catalysed by phosphoglycolate phosphatase: CS378_05435.
* Glycolate + Oxygen <=> Glyoxylate + Hydrogen peroxide (R00475, EC 1.1.3.15). Catalysed by glycolate dehydrogenase FAD-linked subunit: CS378_00340, CS378_06995.
* 3-Ketoglutaryl-[acp] methyl ester <=> 3-Hydroxyglutaryl-[acp] methyl ester. 3-Ketoglutaryl-[acp] methyl ester + NADPH + H+ <=> 3-Hydroxyglutaryl-[acp] methyl ester + NADP+ (R10116, EC 1.1.1.100). Catalysed by 3-oxoacyl-[acyl-carrier protein] reductase: CS378_10780, CS378_11515, CS378_11730, CS378_11950, CS378_12245, CS378_12855, CS378_13610, CS378_13675, CS378_14770, CS378_16600, CS378_16955, CS378_19680, CS378_24025.
* 3-Ketopimeloyl-[acp] methyl ester <=> 3-Hydroxypimeloyl-[acp] methyl ester. 3-Ketopimeloyl-[acp] methyl ester + NADPH + H+ <=> 3-Hydroxypimeloyl-[acp] methyl ester + NADP+ (R10120, EC 1.1.1.100). Catalysed by 3-oxoacyl-[acyl-carrier protein] reductase: CS378_10780, CS378_11515, CS378_11730, CS378_11950, CS378_12245, CS378_12855, CS378_13610, CS378_13675, CS378_14770, CS378_16600, CS378_16955, CS378_19680, CS378_24025.
* D-Ribulose 1-phosphate <=> Glycerone phosphate. D-Ribulose 1-phosphate <=> Glycerone phosphate + Glycolaldehyde (R12696, EC 4.1.2.17). Catalysed by L-fuculose-phosphate aldolase: CS378_20295.
* 2-Methoxy-6-all-trans-polyprenyl-1,4-benzoquinol <=> 5-Methoxy-2-methyl-3-(all-trans-polyprenyl)benzene-1,4-diol. S-Adenosyl-L-methionine + 2-Methoxy-6-all-trans-polyprenyl-1,4-benzoquinol <=> S-Adenosyl-L-homocysteine + 5-Methoxy-2-methyl-3-(all-trans-polyprenyl)benzene-1,4-diol (R09737, EC 2.1.1.201). Catalysed by demethylmenaquinone methyltransferase / 2-methoxy-6-polyprenyl-1,4-benzoquinol methylase: CS378_08500.
* UDP-glucose <=> UDP-glucuronate. UDP-glucose + H2O + 2 NAD+ <=> UDP-glucuronate + 2 NADH + 2 H+ (R00286, EC 1.1.1.22). Catalysed by UDPglucose 6-dehydrogenase: CS378_10375.
* Xylitol <=> D-Xylulose. Xylitol + NAD+ <=> D-Xylulose + NADH + H+ (R01896, EC 1.1.1.14). Catalysed by L-iditol 2-dehydrogenase: CS378_23080.
* D-Xylulose <=> D-Xylulose 5-phosphate. ATP + D-Xylulose <=> ADP + D-Xylulose 5-phosphate (R01639, EC 2.7.1.17). Catalysed by xylulokinase: xylB (CS378_23095).
* Tetracycline <=> Chlortetracycline. Tetracycline + FADH2 + Cl- + Oxygen + H+ <=> Chlortetracycline + FAD + 2 H2O (R11478, EC 1.14.19.49). Catalysed by tetracycline 7-halogenase / FADH2 O2-dependent halogenase: CS378_19305.
* 2-(1,2-Epoxy-1,2-dihydrophenyl)acetyl-CoA <=> 2-Oxepin-2(3H)-ylideneacetyl-CoA (R09837, EC 5.3.3.18). Catalysed by 2-(1,2-epoxy-1,2-dihydrophenyl)acetyl-CoA isomerase: CS378_00950.
* 3-Oxo-5,6-dehydrosuberyl-CoA <=> 5-Carboxy-2-pentenoyl-CoA. 3-Oxo-5,6-dehydrosuberyl-CoA + CoA <=> 5-Carboxy-2-pentenoyl-CoA + Acetyl-CoA (R09839, EC 2.3.1.223). Catalysed by 2-(1,2-epoxy-1,2-dihydrophenyl)acetyl-CoA isomerase: CS378_00950.
* 5-Carboxy-2-pentenoyl-CoA <=> (3S)-3-Hydroxyadipyl-CoA. 5-Carboxy-2-pentenoyl-CoA + H2O <=> (3S)-3-Hydroxyadipyl-CoA (R06942, EC 4.2.1.17). Catalysed by enoyl-CoA hydratase: CS378_06125, CS378_25015; 3-hydroxyacyl-CoA dehydrogenase / enoyl-CoA hydratase / 3-hydroxybutyryl-CoA epimerase: CS378_18335.
* (3S)-3-Hydroxyadipyl-CoA <=> 3-Oxoadipyl-CoA. (3S)-3-Hydroxyadipyl-CoA + NAD+ <=> 3-Oxoadipyl-CoA + NADH + H+ (R06941, EC 1.1.1.157, 1.1.1.35). Catalysed by 3-hydroxyacyl-CoA dehydrogenase: CS378_13420; 3-hydroxybutyryl-CoA dehydrogenase: CS378_13420, CS378_09245, CS378_13135; 3-hydroxyacyl-CoA dehydrogenase / enoyl-CoA hydratase / 3-hydroxybutyryl-CoA epimerase: CS378_18335.
* 3-Oxoadipyl-CoA <=> Succinyl-CoA. Succinyl-CoA + Acetyl-CoA <=> CoA + 3-Oxoadipyl-CoA (R00829, EC 2.3.1.16). Catalysed by acetyl-CoA acyltransferase: CS378_11420, CS378_11735, CS378_19690, CS378_19760, CS378_02075, CS378_10775, CS378_11410, CS378_14415, CS378_14790, CS378_16615, CS378_17275, CS378_24950.
* Pyruvate <=> L-Alanine. L-Alanine + 2-Oxoglutarate <=> Pyruvate + L-Glutamate (R00258, EC 2.6.1.2). Catalysed by alanine-synthesizing transaminase: CS378_10260.
* (6Z,9Z,12Z,15Z,18Z,21Z)-Tetracosahexaenoyl-CoA => (2E,6Z,9Z,12Z,15Z,18Z,21Z)-Tetracosaheptaenoyl-CoA. (6Z,9Z,12Z,15Z,18Z,21Z)-Tetracosahexaenoyl-CoA + Oxygen <=> (2E,6Z,9Z,12Z,15Z,18Z,21Z)-Tetracosaheptaenoyl-CoA + Hydrogen peroxide (R07934, EC 1.3.3.6). Catalysed by acyl-CoA oxidase: CS378_08695.
* (6Z,9Z,12Z,15Z,18Z)-Tetracosapentaenoyl-CoA => (2E,6Z,9Z,12Z,15Z,18Z)-Tetracosahexaenoyl-CoA. (6Z,9Z,12Z,15Z,18Z)-Tetracosapentaenoyl-CoA + Oxygen <=> (2E,6Z,9Z,12Z,15Z,18Z)-Tetracosahexaenoyl-CoA + Hydrogen peroxide (R07950, EC 1.3.3.6). Catalysed by acyl-CoA oxidase: CS378_08695.
* Anthraniloyl-CoA <=> 2-Methylquinolin-4-ol. Anthraniloyl-CoA + 2 Malonyl-CoA <=> 2-Methylquinolin-4-ol + 3 CO2 + 3 CoA (R12049, EC 2.3.1.-). Catalysed by acyl carrier protein: CS378_04415, CS378_05510.
* Indoleglycerol phosphate <=> Indole. Indoleglycerol phosphate <=> Indole + D-Glyceraldehyde 3-phosphate (R02340, EC 4.2.1.20). Catalysed by tryptophan synthase alpha chain: CS378_04515; tryptophan synthase beta chain: trpB; tryptophan synthase beta chain: CS378_23745.
* D-4'-Phosphopantothenate <=> (R)-4'-Phosphopantothenoyl-L-cysteine. CTP + D-4'-Phosphopantothenate + L-Cysteine <=> CMP + Diphosphate + (R)-4'-Phosphopantothenoyl-L-cysteine (R04231, EC 6.3.2.5). Catalysed by phosphopantothenoylcysteine decarboxylase / phosphopantothenate---cysteine ligase: coaBC (CS378_02865).
* (R)-4'-Phosphopantothenoyl-L-cysteine <=> Pantetheine 4'-phosphate. (R)-4'-Phosphopantothenoyl-L-cysteine <=> Pantetheine 4'-phosphate + CO2 (R03269, EC 4.1.1.36). Catalysed by phosphopantothenoylcysteine decarboxylase / phosphopantothenate---cysteine ligase: coaBC.
* Pantetheine 4'-phosphate <=> Dephospho-CoA. ATP + Pantetheine 4'-phosphate <=> Diphosphate + Dephospho-CoA (R03035, EC 2.7.7.3). Catalysed by pantetheine-phosphate adenylyltransferase: CS378_00980.
* Acetate <=> Acetyl-CoA. ATP + Acetate + CoA <=> AMP + Diphosphate + Acetyl-CoA (R00235, EC 6.2.1.1). Catalysed by acetyl-CoA synthetase: CS378_01320, CS378_04435, CS378_10800, CS378_10925, acs (CS378_18840).
* 2-Amino-3-carboxymuconate semialdehyde <=> 2-Aminomuconate semialdehyde. 2-Amino-3-carboxymuconate semialdehyde <=> 2-Aminomuconate semialdehyde + CO2 (R04323, EC 4.1.1.45). Catalysed by aminocarboxymuconate-semialdehyde decarboxylase: CS378_10930.
* 2-Aminomuconate semialdehyde <=> 2-Aminomuconate. 2-Aminomuconate semialdehyde + NAD+ + H2O <=> 2-Aminomuconate + H+ + NADH (R03889, EC 1.2.1.32). Catalysed by aminomuconate-semialdehyde/2-hydroxymuconate-6-semialdehyde dehydrogenase: CS378_23180.
* 5,10-Methylenetetrahydrofolate <=> 5-Methyltetrahydrofolate. 5-Methyltetrahydrofolate + NAD+ <=> 5,10-Methylenetetrahydrofolate + NADH + H+ (R07168, EC 1.5.1.54). Catalysed by methylenetetrahydrofolate reductase (NADH): metF (CS378_05075).
* 2-Oxo-3-hydroxy-4-phosphobutanoate <=> O-Phospho-4-hydroxy-L-threonine. O-Phospho-4-hydroxy-L-threonine + 2-Oxoglutarate <=> 2-Oxo-3-hydroxy-4-phosphobutanoate + L-Glutamate (R05085, EC 2.6.1.52). Catalysed by phosphoserine aminotransferase: CS378_21365.
* Pyridoxine phosphate <=> Pyridoxal phosphate. Pyridoxine phosphate + Oxygen <=> Hydrogen peroxide + Pyridoxal phosphate (R00278, EC 1.4.3.5). Catalysed by pyridoxamine 5'-phosphate oxidase: pdxH (CS378_21375).
* L-4-Hydroxyphenylglycine + L-Arginine + L-Serine <=> Nocardicin G. 5 ATP + 3 L-4-Hydroxyphenylglycine + L-Arginine + L-Serine + H2O <=> 5 AMP + 5 Diphosphate + Nocardicin G + L-4-Hydroxyphenylglycyl-L-arginine (R10880). Catalysed by MbtH protein: CS378_20100.
* Cadaverine <=> 5-Aminopentanal. Cadaverine + 2-Oxoglutarate <=> 5-Aminopentanal + L-Glutamate (R12214, EC 2.6.1.82). Catalysed by putrescine aminotransferase: CS378_19270.
* Thiamin monophosphate <=> Thiamine. Thiamin monophosphate + H2O <=> Thiamine + Orthophosphate (R02135, EC 3.1.3.100). Catalysed by ribosome biogenesis GTPase / thiamine phosphate phosphatase: rsgA (CS378_06670).
* 2-trans,6-trans-Farnesal <=> Farnesoic acid. 2-trans,6-trans-Farnesal + NAD+ + H2O <=> Farnesoic acid + NADH + H+ (R08146, EC 1.2.1.3). Catalysed by aldehyde dehydrogenase (NAD+): CS378_04105, CS378_10860, CS378_10900, CS378_12355, CS378_14175, CS378_14350, CS378_20930, CS378_24715.
* 5-Hydroxy-2-oxo-4-ureido-2,5-dihydro-1H-imidazole-5-carboxylate <=> (S)-Allantoin. 5-Hydroxy-2-oxo-4-ureido-2,5-dihydro-1H-imidazole-5-carboxylate <=> (S)-Allantoin + CO2 (R06604, EC 4.1.1.97). Catalysed by 2-oxo-4-hydroxy-4-carboxy-5-ureidoimidazoline decarboxylase: CS378_18990.
* Maleamate <=> Maleic acid. Maleic acid + Ammonia <=> Maleamate + H2O (R03540, EC 3.5.1.107). Catalysed by maleamate amidohydrolase: CS378_24500.
* L-Threonine <=> 2-Oxobutanoate. L-Threonine <=> 2-Oxobutanoate + Ammonia (R00996, EC 4.3.1.19). Catalysed by threonine dehydratase: CS378_04870.
* S-Adenosyl-L-homocysteine <=> S-Ribosyl-L-homocysteine. S-Adenosyl-L-homocysteine + H2O <=> S-Ribosyl-L-homocysteine + Adenine (R00194, EC 3.2.2.9). Catalysed by adenosylhomocysteine nucleosidase: CS378_06220.
* L-Cystathionine <=> L-Cysteine. L-Cystathionine + H2O <=> L-Cysteine + Ammonia + 2-Oxobutanoate (R01001, EC 4.4.1.1). Catalysed by cystathionine gamma-lyase: CS378_05850.
* Ammonia <=> L-Glutamine. ATP + L-Glutamate + Ammonia <=> ADP + Orthophosphate + L-Glutamine (R00253, EC 6.3.1.2). Catalysed by glutamine synthetase: glnT (CS378_00770), glnA (CS378_05310), CS378_05365.
* Propanoyl-CoA <=> Propenoyl-CoA. Propanoyl-CoA + Oxygen <=> Propenoyl-CoA + Hydrogen peroxide (R12356, EC 1.3.3.6). Catalysed by acyl-CoA oxidase: CS378_08695.
* 3-Oxopropanoate <=> Acetyl-CoA. 3-Oxopropanoate + CoA + NAD+ <=> Acetyl-CoA + CO2 + NADH + H+ (R00705, EC 1.2.1.18, 1.2.1.27). Catalysed by malonate-semialdehyde dehydrogenase (acetylating) / methylmalonate-semialdehyde dehydrogenase: mmsA (CS378_24995).
* 3-Oxopropanoate <=> Acetyl-CoA. 3-Oxopropanoate + CoA + NADP+ <=> Acetyl-CoA + CO2 + NADPH + H+ (R00706, EC 1.2.1.18). Catalysed by malonate-semialdehyde dehydrogenase (acetylating) / methylmalonate-semialdehyde dehydrogenase: mmsA.
* O-Phospho-L-homoserine <=> L-Threonine. O-Phospho-L-homoserine + H2O <=> L-Threonine + Orthophosphate (R01466, EC 4.2.3.1). Catalysed by threonine synthase: CS378_25115.
* Pantothenate <=> D-4'-Phosphopantothenate. ATP + Pantothenate <=> ADP + D-4'-Phosphopantothenate (R03018, EC 2.7.1.33). Catalysed by type I pantothenate kinase: CS378_22745; type III pantothenate kinase: CS378_19085.
* p-Cumate <=> cis-2,3-Dihydroxy-2,3-dihydro-p-cumate. p-Cumate + Oxygen + NADH + H+ <=> cis-2,3-Dihydroxy-2,3-dihydro-p-cumate + NAD+ (R05247, EC 1.14.12.25). Catalysed by p-cumate 2,3-dioxygenase subunit alpha: CS378_10910; p-cumate 2,3-dioxygenase subunit beta: CS378_10915.
* cis-2,3-Dihydroxy-2,3-dihydro-p-cumate <=> 2,3-Dihydroxy-p-cumate. cis-2,3-Dihydroxy-2,3-dihydro-p-cumate + NAD+ <=> 2,3-Dihydroxy-p-cumate + NADH + H+ (R05240, EC 1.3.1.58). Catalysed by 2,3-dihydroxy-2,3-dihydro-p-cumate dehydrogenase: CS378_10920.
* Acetoacetate <=> (R)-3-Hydroxybutanoate. (R)-3-Hydroxybutanoate + NAD+ <=> Acetoacetate + NADH + H+ (R01361, EC 1.1.1.30). Catalysed by 3-hydroxybutyrate dehydrogenase: CS378_18120.
* Uracil <=> (Z)-3-Ureidoacrylate peracid. Uracil + Reduced FMN + Oxygen <=> (Z)-3-Ureidoacrylate peracid + FMN (R09936, EC 1.14.99.46). Catalysed by pyrimidine oxygenase: rutA (CS378_24480).
* 3-Aminopropanal <=> beta-Alanine. 3-Aminopropanal + NAD+ + H2O <=> beta-Alanine + NADH + H+ (R00904, EC 1.2.1.3). Catalysed by aldehyde dehydrogenase (NAD+): CS378_04105, CS378_10860, CS378_10900, CS378_12355, CS378_14175, CS378_14350, CS378_20930, CS378_24715.
* 8-Amino-7-(carboxyamino)nonanoate <=> Dethiobiotin. 8-Amino-7-(carboxyamino)nonanoate + ATP <=> Dethiobiotin + ADP + Orthophosphate (R12934, EC 6.3.3.3). Catalysed by dethiobiotin synthetase: CS378_04745.
* D-Glucose 1-phosphate <=> CDP-glucose. CTP + D-Glucose 1-phosphate <=> Diphosphate + CDP-glucose (R00956, EC 2.7.7.33). Catalysed by glucose-1-phosphate cytidylyltransferase: CS378_22540.
* CDP-4-dehydro-6-deoxy-D-glucose <=> CDP-4-dehydro-3,6-dideoxy-D-glucose. CDP-4-dehydro-3,6-dideoxy-D-glucose + NAD+ + H2O <=> CDP-4-dehydro-6-deoxy-D-glucose + NADH + H+ (R03391, EC 1.17.1.1). Catalysed by CDP-4-dehydro-6-deoxyglucose reductase, E1: CS378_14570.
* CDP-4-dehydro-6-deoxy-D-glucose <=> CDP-4-dehydro-3,6-dideoxy-D-glucose. CDP-4-dehydro-3,6-dideoxy-D-glucose + NADP+ + H2O <=> CDP-4-dehydro-6-deoxy-D-glucose + NADPH + H+ (R03392, EC 1.17.1.1). Catalysed by CDP-4-dehydro-6-deoxyglucose reductase, E1: CS378_14570.
* 1D-myo-Inositol 3-phosphate <=> myo-Inositol. 1D-myo-Inositol 3-phosphate + H2O <=> myo-Inositol + Orthophosphate (R01187, EC 3.1.3.25). Catalysed by myo-inositol-1(or 4)-monophosphatase: CS378_01975, CS378_04580.
* L-Arginine <=> Agmatine. L-Arginine <=> Agmatine + CO2 (R00566, EC 4.1.1.19). Catalysed by arginine decarboxylase: CS378_15010.
* N4-Acetylaminobutanal <=> 4-Acetamidobutanoate. N4-Acetylaminobutanal + NAD+ + H2O <=> 4-Acetamidobutanoate + NADH + H+ (R05050, EC 1.2.1.3). Catalysed by aldehyde dehydrogenase (NAD+): CS378_04105, CS378_10860, CS378_10900, CS378_12355, CS378_14175, CS378_14350, CS378_20930, CS378_24715.
* gamma-L-Glutamylputrescine <=> gamma-Glutamyl-gamma-aminobutyraldehyde. gamma-L-Glutamylputrescine + H2O + Oxygen <=> gamma-Glutamyl-gamma-aminobutyraldehyde + Ammonia + Hydrogen peroxide (R07415, EC 1.4.3.-). Catalysed by gamma-glutamylputrescine oxidase: CS378_19285.
* Benzoyl-CoA <=> Cyclohexa-1,5-diene-1-carbonyl-CoA. Benzoyl-CoA + Reduced ferredoxin + 2 ATP + 2 H2O <=> Cyclohexa-1,5-diene-1-carbonyl-CoA + Oxidized ferredoxin + 2 Orthophosphate + 2 ADP (R02451, EC 1.3.7.8). Catalysed by benzoyl-CoA reductase subunit C: CS378_10710; benzoyl-CoA reductase subunit B: CS378_10705.
* sn-Glycerol 3-phosphate <=> 1-Acyl-sn-glycerol 3-phosphate. sn-Glycerol 3-phosphate + Acyl-CoA <=> 1-Acyl-sn-glycerol 3-phosphate + CoA (R00851, EC 2.3.1.15). Catalysed by glycerol-3-phosphate O-acyltransferase: CS378_21020.
* 1-Acyl-sn-glycerol 3-phosphate <=> Phosphatidate. Phosphatidate + CoA <=> 1-Acyl-sn-glycerol 3-phosphate + Acyl-CoA (R02241, EC 2.3.1.51). Catalysed by 1-acyl-sn-glycerol-3-phosphate acyltransferase: CS378_05120.
* 1,2-Diacyl-sn-glycerol <=> Triacylglycerol. Triacylglycerol + CoA <=> 1,2-Diacyl-sn-glycerol + Acyl-CoA (R02251, EC 2.3.1.20). Catalysed by wax synthase / diacylglycerol O-acyltransferase: CS378_00645, CS378_00670, CS378_02085, CS378_02090, CS378_02540, CS378_04655, CS378_06695, CS378_12725, CS378_18025, CS378_21120, CS378_24795; diacylglycerol O-acyltransferase / trehalose O-mycolyltransferase / mycolyltransferase Ag85: CS378_07600, CS378_07800, CS378_17670, CS378_21085, CS378_24710.
* Monodechloroaminopyrrolnitrin <=> Aminopyrrolnitrin. Monodechloroaminopyrrolnitrin + FADH2 + Cl- + Oxygen + H+ <=> Aminopyrrolnitrin + FAD + 2 H2O (R11106, EC 1.14.19.-). Catalysed by tetracycline 7-halogenase / FADH2 O2-dependent halogenase: CS378_19305.
* 2,5-Dioxopentanoate <=> 2-Oxoglutarate. 2,5-Dioxopentanoate + NADP+ + H2O <=> 2-Oxoglutarate + NADPH + H+ (R00264, EC 1.2.1.3). Catalysed by aldehyde dehydrogenase (NAD+): CS378_04105, CS378_10860, CS378_10900, CS378_12355, CS378_14175, CS378_14350, CS378_20930, CS378_24715.
* (S)-1-Pyrroline-5-carboxylate <=> L-Proline. L-Proline + NAD+ <=> (S)-1-Pyrroline-5-carboxylate + NADH + H+ (R01248, EC 1.5.1.2). Catalysed by pyrroline-5-carboxylate reductase: CS378_08795.
* delta-Carotene <=> alpha-Carotene (R06962, EC 5.5.1.19). Catalysed by lycopene beta-cyclase: CS378_00805, CS378_03110.
* Prephenate <=> 3-(4-Hydroxyphenyl)pyruvate. Prephenate + NAD+ <=> 3-(4-Hydroxyphenyl)pyruvate + CO2 + NADH + H+ (R01728, EC 1.3.1.12). Catalysed by prephenate dehydrogenase: CS378_17960.
* 1-Acylglycerol <=> Glycerol. 1-Acylglycerol + H2O <=> Glycerol + Fatty acid (R01351, EC 3.1.1.23). Catalysed by acylglycerol lipase: CS378_13935.
* L-Arogenate <=> L-Phenylalanine. L-Arogenate <=> L-Phenylalanine + H2O + CO2 (R00691, EC 4.2.1.51). Catalysed by prephenate dehydratase: CS378_17245.
* Nitrite <=> Ammonia. Ammonia + 3 NADP+ + 2 H2O <=> Nitrite + 3 NADPH + 3 H+ (R00789, EC 1.7.1.4). Catalysed by nitrite reductase [NAD(P)H] small subunit: CS378_03405; nitrite reductase [NAD(P)H] large subunit: CS378_03410.
* UDP-alpha-D-galactose <=> UDP-alpha-D-galactofuranose (R00505, EC 5.4.99.9). Catalysed by UDP-galactopyranose mutase: glf (CS378_17645).
* Hexadecanoic acid <=> Palmitoyl-CoA. ATP + Hexadecanoic acid + CoA <=> AMP + Palmitoyl-CoA + Diphosphate (R01280, EC 6.2.1.3). Catalysed by long-chain-fatty-acid---CoA ligase: CS378_01350, CS378_02690, CS378_05455, CS378_06300, CS378_11105, CS378_14780, CS378_15155, CS378_16500, CS378_16605, CS378_20020, CS378_20090, CS378_20880, CS378_22810, CS378_23690, CS378_23730, CS378_24760.
* Ubiquinone + NADH + H+ => Ubiquinol + NAD+. Ubiquinone + NADH + H+ + 4 H+ <=> Ubiquinol + NAD+ + 4 H+ (R11945, EC 7.1.1.2). Catalysed by NADH-quinone oxidoreductase subunit A: CS378_04195; NADH-quinone oxidoreductase subunit B: CS378_04190; NADH-quinone oxidoreductase subunit C: CS378_04185; NADH-quinone oxidoreductase subunit D: CS378_04180; NADH-quinone oxidoreductase subunit E: CS378_04175; NADH-quinone oxidoreductase subunit F: CS378_04170; NADH-quinone oxidoreductase subunit G: CS378_04165; NADH-quinone oxidoreductase subunit H: CS378_04160; NADH-quinone oxidoreductase subunit I: CS378_04155; NADH-quinone oxidoreductase subunit J: CS378_04150; NADH-quinone oxidoreductase subunit K: CS378_04145; NADH-quinone oxidoreductase subunit L: CS378_04140; NADH-quinone oxidoreductase subunit M: CS378_04135; NADH-quinone oxidoreductase subunit N: CS378_04130.
* D-Ribose 5-phosphate <=> 5-Phospho-alpha-D-ribose 1-diphosphate. ATP + D-Ribose 5-phosphate <=> AMP + 5-Phospho-alpha-D-ribose 1-diphosphate (R01049, EC 2.7.6.1). Catalysed by ribose-phosphate pyrophosphokinase: CS378_22410.
* D-Ribose 5-phosphate + D-Glyceraldehyde 3-phosphate + L-Glutamine <=> Pyridoxal phosphate. D-Ribose 5-phosphate + D-Glyceraldehyde 3-phosphate + L-Glutamine <=> Pyridoxal phosphate + L-Glutamate + 3 H2O + Orthophosphate (R10089, EC 4.3.3.6). Catalysed by pyridoxal 5'-phosphate synthase pdxS subunit: CS378_02220; pyridoxal 5'-phosphate synthase pdxT subunit: CS378_02230.
* 2-Oxoadipate <=> Glutaryl-CoA. 2-Oxoadipate + CoA + NAD+ <=> Glutaryl-CoA + CO2 + NADH + H+ (R01933, EC 1.2.1.-). Catalysed by dihydrolipoyl dehydrogenase: lpdA.
* 3-Dehydroshikimate <=> 3,4-Dihydroxybenzoate. 3-Dehydroshikimate <=> 3,4-Dihydroxybenzoate + H2O (R01627, EC 4.2.1.118). Catalysed by 3-dehydroshikimate dehydratase: CS378_14685.
* Malonyl-[acyl-carrier protein] + Hexadecanoyl-[acp] <=> 3-Oxostearoyl-[acp]. Hexadecanoyl-[acp] + Malonyl-[acyl-carrier protein] <=> 3-Oxostearoyl-[acp] + Acyl-carrier protein + CO2 (R07762, EC 2.3.1.-). Catalysed by fatty acid synthase, bacteria type: CS378_00175.
* 3-Oxostearoyl-[acp] <=> (3R)-3-Hydroxyoctadecanoyl-[acyl-carrier protein]. 3-Oxostearoyl-[acp] + NADPH + H+ <=> (3R)-3-Hydroxyoctadecanoyl-[acyl-carrier protein] + NADP+ (R07763, EC 1.1.1.100, 2.3.1.-). Catalysed by 3-oxoacyl-[acyl-carrier protein] reductase: CS378_10780, CS378_11515, CS378_11730, CS378_11950, CS378_12245, CS378_12855, CS378_13610, CS378_13675, CS378_14770, CS378_16600, CS378_16955, CS378_19680, CS378_24025; fatty acid synthase, bacteria type: CS378_00175.
* (3R)-3-Hydroxyoctadecanoyl-[acyl-carrier protein] <=> (2E)-Octadecenoyl-[acp]. (3R)-3-Hydroxyoctadecanoyl-[acyl-carrier protein] <=> (2E)-Octadecenoyl-[acp] + H2O (R07764, EC 2.3.1.-). Catalysed by fatty acid synthase, bacteria type: CS378_00175.
* (2E)-Octadecenoyl-[acp] <=> Octadecanoyl-[acyl-carrier protein]. (2E)-Octadecenoyl-[acp] + NADH + H+ <=> Octadecanoyl-[acyl-carrier protein] + NAD+ (R07765, EC 2.3.1.-). Catalysed by fatty acid synthase, bacteria type: CS378_00175.
* Retinol <=> Retinal. Retinol + NAD+ <=> Retinal + NADH + H+ (R02124, EC 1.1.1.1). Catalysed by S-(hydroxymethyl)glutathione dehydrogenase / alcohol dehydrogenase: CS378_05535; alcohol dehydrogenase, propanol-preferring: CS378_07205, CS378_21040.
* CoA <=> Acyl-carrier protein. CoA + Apo-[acyl-carrier protein] <=> Adenosine 3',5'-bisphosphate + Acyl-carrier protein (R01625, EC 2.7.8.7). Catalysed by holo-[acyl-carrier protein] synthase: CS378_00180; enterobactin synthetase component D / holo-[acyl-carrier protein] synthase: CS378_01440.
* Acyl-carrier protein <=> Pantetheine 4'-phosphate. Acyl-carrier protein + H2O <=> Pantetheine 4'-phosphate + Apo-[acyl-carrier protein] (R01623, EC 3.1.4.14). Catalysed by [acyl-carrier-protein] phosphodiesterase: CS378_01435.
* Pantetheine 4'-phosphate <=> Dephospho-CoA. Dephospho-CoA + H2O <=> Pantetheine 4'-phosphate + AMP (R03036, EC 3.6.1.9). Catalysed by nucleoside triphosphate diphosphatase: CS378_22450.
* Hexadecanoyl-[acp] <=> Hexadecenoyl-[acyl-carrier protein]. Hexadecanoyl-[acp] + 2 Reduced ferredoxin + Oxygen + 2 H+ <=> Hexadecenoyl-[acyl-carrier protein] + 2 Oxidized ferredoxin + 2 H2O (R08161, EC 1.14.19.2). Catalysed by acyl-[acyl-carrier protein] desaturase: CS378_20840, CS378_21785.
* Hexadecanoyl-[acp] <=> Palmitoyl-CoA. Hexadecanoyl-[acp] + CoA <=> Palmitoyl-CoA + Acyl-carrier protein (R10700, EC 2.3.1.-). Catalysed by fatty acid synthase, bacteria type: CS378_00175.
* Acetoacetyl-CoA <=> Acetoacetate. Succinyl-CoA + Acetoacetate <=> Succinate + Acetoacetyl-CoA (R00410, EC 2.8.3.5). Catalysed by 3-oxoacid CoA-transferase subunit A: CS378_02700, CS378_13805, CS378_19975; 3-oxoacid CoA-transferase subunit B: CS378_02695, CS378_13800, CS378_19970.
* Acetoacetyl-CoA <=> Acetoacetate. ATP + Acetoacetate + CoA <=> AMP + Diphosphate + Acetoacetyl-CoA (R01357, EC 6.2.1.16). Catalysed by acetoacetyl-CoA synthetase: CS378_07850.
* Acetoacetyl-CoA <=> (S)-3-Hydroxybutanoyl-CoA. (S)-3-Hydroxybutanoyl-CoA + NADP+ <=> Acetoacetyl-CoA + NADPH + H+ (R01976, EC 1.1.1.157). Catalysed by 3-hydroxybutyryl-CoA dehydrogenase: CS378_13420, CS378_09245, CS378_13135.
* (S)-3-Hydroxybutanoyl-CoA <=> (R)-3-Hydroxybutanoyl-CoA (R03276, EC 5.1.2.3). Catalysed by 3-hydroxyacyl-CoA dehydrogenase / enoyl-CoA hydratase / 3-hydroxybutyryl-CoA epimerase: CS378_18335.
* (R)-3-Hydroxybutanoyl-CoA <=> Poly-beta-hydroxybutyrate. n (R)-3-Hydroxybutanoyl-CoA <=> Poly-beta-hydroxybutyrate + n CoA (R04254, EC 2.3.1.304). Catalysed by poly[(R)-3-hydroxyalkanoate] polymerase subunit PhaC: CS378_04625, CS378_11100, CS378_11610, CS378_12085, CS378_20170.
* 3-Oxopropanoate <=> beta-Alanine. beta-Alanine + 2-Oxoglutarate <=> 3-Oxopropanoate + L-Glutamate (R00908, EC 2.6.1.19). Catalysed by 4-aminobutyrate aminotransferase / (S)-3-amino-2-methylpropionate transaminase / 5-aminovalerate transaminase: gabT.
* Propanoyl-CoA <=> Propanoyl phosphate. Propanoyl-CoA + Orthophosphate <=> Propanoyl phosphate + CoA (R00921, EC 2.3.1.8). Catalysed by phosphate acetyltransferase: CS378_09625.
* Propanoyl-CoA <=> 2-Methylacetoacetyl-CoA. Propanoyl-CoA + Acetyl-CoA <=> CoA + 2-Methylacetoacetyl-CoA (R00927, EC 2.3.1.16). Catalysed by acetyl-CoA acyltransferase: CS378_11420, CS378_11735, CS378_19690, CS378_19760, CS378_02075, CS378_10775, CS378_11410, CS378_14415, CS378_14790, CS378_16615, CS378_17275, CS378_24950.
* Propanoyl-CoA <=> Enzyme N6-(S-propyldihydrolipoyl)lysine. Propanoyl-CoA + Enzyme N6-(dihydrolipoyl)lysine <=> CoA + Enzyme N6-(S-propyldihydrolipoyl)lysine (R10998, EC 2.3.1.168). Catalysed by 2-oxoisovalerate dehydrogenase E2 component (dihydrolipoyl transacylase): CS378_24930.
* 2-Chloro-3-oxoadipate <=> 2,5-Dichloro-4-oxohex-2-enedioate. 2,5-Dichloro-4-oxohex-2-enedioate + 2 NADH + 2 H+ <=> 2-Chloro-3-oxoadipate + Hydrochloric acid + 2 NAD+ (R06848, EC 1.3.1.32). Catalysed by maleylacetate reductase: CS378_22240, CS378_24125.
* L-Glutamate <=> L-Glutamine. L-Glutamine + H2O <=> L-Glutamate + Ammonia (R00256, EC 3.5.1.2, 6.3.5.5). Catalysed by carbamoyl-phosphate synthase large subunit: carB; carbamoyl-phosphate synthase small subunit: CS378_02835; phosphoribosylformylglycinamidine synthase subunit PurQ / glutaminase: CS378_20615.
* L-Glutamate <=> D-Glutamate (R00260, EC 5.1.1.3). Catalysed by glutamate racemase: CS378_08165.
* 2-Oxoglutarate <=> L-Glutamate. 2 L-Glutamate + NADP+ <=> L-Glutamine + 2-Oxoglutarate + NADPH + H+ (R00114, EC 1.4.1.13). Catalysed by glutamate synthase (NADPH) large chain: CS378_04500, CS378_16310; glutamate synthase (NADPH) small chain: gltD.
* L-Glutamate <=> (S)-1-Pyrroline-5-carboxylate. (S)-1-Pyrroline-5-carboxylate + NAD+ + 2 H2O <=> L-Glutamate + NADH + H+ (R00707, EC 1.2.1.88). Catalysed by 1-pyrroline-5-carboxylate dehydrogenase: pruA.
* 2-Oxoglutarate <=> L-Glutamate. L-Glutamate + NAD+ + H2O <=> 2-Oxoglutarate + Ammonia + NADH + H+ (R00243, EC 1.4.1.2). Catalysed by glutamate dehydrogenase: CS378_00575, CS378_11235, CS378_15740.
* L-erythro-4-Hydroxyglutamate <=> L-1-Pyrroline-3-hydroxy-5-carboxylate. L-1-Pyrroline-3-hydroxy-5-carboxylate + NAD+ + 2 H2O <=> L-erythro-4-Hydroxyglutamate + NADH + H+ (R04444, EC 1.2.1.88). Catalysed by 1-pyrroline-5-carboxylate dehydrogenase: pruA.
* L-erythro-4-Hydroxyglutamate <=> L-1-Pyrroline-3-hydroxy-5-carboxylate. L-1-Pyrroline-3-hydroxy-5-carboxylate + NADP+ + 2 H2O <=> L-erythro-4-Hydroxyglutamate + NADPH + H+ (R04445, EC 1.2.1.88). Catalysed by 1-pyrroline-5-carboxylate dehydrogenase: pruA.
* L-erythro-4-Hydroxyglutamate <=> L-4-Hydroxyglutamate semialdehyde. L-erythro-4-Hydroxyglutamate + NADH + H+ <=> L-4-Hydroxyglutamate semialdehyde + NAD+ + H2O (R05051, EC 1.2.1.88). Catalysed by 1-pyrroline-5-carboxylate dehydrogenase: pruA.
